BiGGr 562_50637: Tyrosine, Tryptophan, and Phenylalanine Metabolism
Organism: Escherichia coli (genome 562.50637)
24 reactions and 25 genes.
The model file names no subsystems; reactions are grouped by the subsystem or pathway that their identifiers have in BiGG, VMH, KEGG or MetaCyc, so a group may be only a fragment of its pathway.

1. 3-deoxy-D-arabino-heptulosonate 7-phosphate synthetase, EC 2.5.1.54
   D-erythrose 4-phosphate(2-) + H2O + phosphonatoenolpyruvate → 7-phospho-2-dehydro-3-deoxy-D-arabino-heptonate + phosphate  (cytosol)
   Genes: BPFPEAIK_05740 or BPFPEAIK_02905 or BPFPEAIK_04395 or BPFPEAIK_05739
   Rhea 14717

2. 3-dehydroquinate synthase, EC 4.2.3.4
   7-phospho-2-dehydro-3-deoxy-D-arabino-heptonate → 3-dehydroquinate + phosphate  (cytosol)
   Genes: BPFPEAIK_00294
   Rhea 21968

3. 3-dehydroquinate dehydratase, irreversible, EC 4.2.1.10
   3-dehydroquinate → 3-dehydroshikimate + H2O  (cytosol)
   Genes: BPFPEAIK_04375
   Rhea 21096

4. shikimate dehydrogenase, EC 1.1.1.25, 1.1.1.282
   3-dehydroshikimate + hydron + NADPH(4-) ⇌ NADP(3-) + shikimate  (cytosol)
   Genes: BPFPEAIK_00180 or BPFPEAIK_04374
   Rhea 17737

5. Quinate dehydrogenase (NADP)
   NADP(3-) + (-)-quinic acid → 3-dehydroquinate + 2 hydron + NADPH(4-)  (cytosol)
   Genes: BPFPEAIK_04374
   Rhea 18425

6. indole-3-glycerol-phosphate synthase, EC 4.1.1.48
   1-(2-carboxylatophenylamino)-1-deoxy-D-ribulose 5-phosphate(3-) + hydron → (1S,2R)-1-C-(indol-3-yl)glycerol 3-phosphate(2-) + CO2 + H2O  (cytosol)
   Genes: BPFPEAIK_03790
   Rhea 23476

7. tryptophan synthase (indoleglycerol phosphate), EC 4.1.2.8, 4.2.1.20
   (1S,2R)-1-C-(indol-3-yl)glycerol 3-phosphate(2-) → glyceraldehyde 3-phosphate(2-) + 3H-indole  (cytosol)
   Genes: BPFPEAIK_03787 and BPFPEAIK_03789

8. Tryptophanase (L-tryptophan), EC 4.1.99.1
   H2O + L-tryptophan zwitterion ⇌ 3H-indole + ammonium + pyruvate  (cytosol)
   Genes: BPFPEAIK_00808

9. tryptophan synthase (indole), EC 4.2.1.122, 4.2.1.20
   3H-indole + L-serine → H2O + L-tryptophan zwitterion  (cytosol)
   Genes: BPFPEAIK_03787 and BPFPEAIK_03789

10. tryptophan synthase (indoleglycerol phosphate), EC 4.2.1.20
   (1S,2R)-1-C-(indol-3-yl)glycerol 3-phosphate(2-) + L-serine → glyceraldehyde 3-phosphate(2-) + H2O + L-tryptophan zwitterion  (cytosol)
   Genes: BPFPEAIK_03787 and BPFPEAIK_03789

11. prephenate dehydratase, EC 4.2.1.51, 4.2.1.91
   hydron + prephenate(2-) → CO2 + H2O + keto-phenylpyruvate  (cytosol)
   Genes: BPFPEAIK_05737

12. phenylalanine transaminase, EC 2.6.1.1, 2.6.1.5, 2.6.1.57
   2-oxoglutarate(2-) + L-phenylalanine zwitterion ⇌ L-glutamate(1-) + keto-phenylpyruvate  (cytosol)
   Genes: BPFPEAIK_01391 or BPFPEAIK_03183 or BPFPEAIK_00901
   Rhea 25152

13. tyrosine transaminase, EC 2.6.1.1, 2.6.1.5, 2.6.1.57
   2-oxoglutarate(2-) + L-tyrosine ⇌ 3-(4-hydroxyphenyl)pyruvate + L-glutamate(1-)  (cytosol)
   Genes: BPFPEAIK_01391 or BPFPEAIK_03183 or BPFPEAIK_00901
   Rhea 15093

14. shikimate kinase, EC 2.7.1.71
   ATP(4-) + shikimate → ADP(3-) + hydron + 3-phosphonatoshikimate(3-)  (cytosol)
   Genes: BPFPEAIK_00295 or BPFPEAIK_02394
   Rhea 13121

15. 3-phosphoshikimate 1-carboxyvinyltransferase, EC 2.5.1.19
   phosphonatoenolpyruvate + 3-phosphonatoshikimate(3-) ⇌ 5-O-(1-carboxylatovinyl)-3-phosphonatoshikimate + phosphate  (cytosol)
   Genes: BPFPEAIK_03149
   Rhea 21256

16. chorismate synthase, EC 4.2.3.5
   5-O-(1-carboxylatovinyl)-3-phosphonatoshikimate → chorismate(2-) + phosphate  (cytosol)
   Genes: BPFPEAIK_05299
   Rhea 21020

17. anthranilate synthase, EC 4.1.3.27
   chorismate(2-) + L-glutamine → anthranilate + L-glutamate(1-) + hydron + pyruvate  (cytosol)
   Genes: BPFPEAIK_03793 and BPFPEAIK_03794
   Rhea 21732

18. anthranilate phosphoribosyltransferase, EC 2.4.2.18
   anthranilate + 5-O-phosphonato-alpha-D-ribofuranosyl diphosphate(5-) → diphosphate(3-) + N-(5-phosphonato-beta-D-ribosyl)anthranilate  (cytosol)
   Genes: BPFPEAIK_03793
   Rhea 11768

19. phosphoribosylanthranilate isomerase (irreversible), EC 5.3.1.24
   N-(5-phosphonato-beta-D-ribosyl)anthranilate → 1-(2-carboxylatophenylamino)-1-deoxy-D-ribulose 5-phosphate(3-)  (cytosol)
   Genes: BPFPEAIK_03790
   Rhea 21540

20. acetyl-CoA:anthranilate acetyltransferase
   acetyl-CoA(4-) + anthranilate → N-acetylanthranilate + coenzyme A(4-)  (cytosol)
   Genes: BPFPEAIK_04073
   Rhea 28550

21. chorismate mutase, EC 5.4.99.5
   chorismate(2-) → prephenate(2-)  (cytosol)
   Genes: BPFPEAIK_05737 or BPFPEAIK_05738

22. prephenate dehydrogenase, EC 1.3.1.12
   NAD(1-) + prephenate(2-) → 3-(4-hydroxyphenyl)pyruvate + CO2 + NADH(2-)  (cytosol)
   Genes: BPFPEAIK_05738

23. phospho-L-tyrosine phosphatase (periplasmic)
   H2O + O(4)-phosphonatotyrosine(2-) → phosphate + L-tyrosine  (periplasm)
   Genes: BPFPEAIK_01394

24. Quinate dehydrogenase, EC 1.1.1.24, 1.1.1.282
   NAD(1-) + (-)-quinic acid → 3-dehydroquinate + 2 hydron + NADH(2-)  (cytosol)
   Genes: BPFPEAIK_04374
   Rhea 22364

Genes: BPFPEAIK_00180, BPFPEAIK_04374, BPFPEAIK_00808, BPFPEAIK_03787, BPFPEAIK_03789, BPFPEAIK_03149, BPFPEAIK_03793, BPFPEAIK_03794, BPFPEAIK_05737, BPFPEAIK_05738, BPFPEAIK_05299, BPFPEAIK_03790, BPFPEAIK_04375, BPFPEAIK_05740, BPFPEAIK_02905, BPFPEAIK_04395, BPFPEAIK_05739, BPFPEAIK_01391, BPFPEAIK_03183, BPFPEAIK_00901, BPFPEAIK_04073, BPFPEAIK_01394, BPFPEAIK_00295, BPFPEAIK_02394, BPFPEAIK_00294